One subsystem of Generated by homology with MetaCyc database (JunGeng/Microbiota-D3), a genome-scale metabolic model of Pseudoflavonifractor capillosus ATCC 29799: 6 reactions and 7 genes.

reaction | equation | compartment | EC | gene rule | PMID
glyceraldehyde-3-phosphate dehydrogenase;NAD-dependent glyceraldehyde-3-phosphate dehydrogenase;NAD+-dependent glyceraldehyde-3-phosphate dehydrogenase;glyceraldehyde 3-phosphate dehydrogenase | D-glyceraldehyde 3-phosphate + NAD+ + phosphate ⇌ 3-phospho-D-glyceroyl-phosphate + NADH + H+ | system | 1.2.1.12 | WP_006573357.1 | -
phosphoglycerate kinase;3-phosphoglycerate kinase | ATP + 3-phospho-D-glycerate ⇌ ADP + 3-phospho-D-glyceroyl-phosphate | system | 2.7.2.3 | WP_006570680.1 | -
2,3-bisphosphoglycerate-independent phosphoglycerate mutase;2,3-bisphosphoglycerate-dependent phosphoglycerate mutase;cofactor-independent phosphoglycerate mutase | 2-phospho-D-glycerate ⇌ 3-phospho-D-glycerate | system | 5.4.2.12 | WP_006570678.1 or WP_006574066.1 | -
enolase;phosphoglycerate enolase;phosphopyruvate hydratase | 2-phospho-D-glycerate ⇌ phosphoenolpyruvate + H2O | system | 4.2.1.11 | WP_006570677.1 | -
pyruvate kinase | ADP + phosphoenolpyruvate + H+ → ATP + pyruvate | system | 2.7.1.40 | WP_157196136.1 | -
triose phosphate isomerase;D-glyceraldehyde-3-phosphate aldose-ketose-isomerase;triosephosphate isomerase;triose-phosphate isomerase | D-glyceraldehyde 3-phosphate ⇌ glycerone phosphate | system | 5.3.1.1 | WP_006570679.1 | -

Subsystem: glycerol degradation to butanol